Cysteine and methionine metabolism - Cobetia sp. D5
KEGG pathway cobd00270
Organism: Cobetia sp. D5 (Prokaryotes > Bacteria > other Gammaproteobacteria > Cobetia)
Genes are placed on KEGG's reference pathway by orthology. The organism may not use every step.
Only part of this genome's gene assignments is listed here.
Class: Metabolism > Amino acid metabolism

Cysteine and methionine are sulfur-containing amino acids. Cysteine is synthesized from serine through different pathways in different organism groups. In bacteria and plants, cysteine is converted from serine (via acetylserine) by transfer of hydrogen sulfide. In animals, methionine-derived homocysteine is used as sulfur source and its condensation product with serine (cystathionine) is converted to cysteine. Cysteine is metabolized to pyruvate in multiple routes. Methionine is an essential amino acid, which animals cannot synthesize. In bacteria and plants, methionine is synthesized from aspartate. S-Adenosylmethionine (SAM), synthesized from methionine and ATP, is a methyl group donor in many important transfer reactions including DNA methylation for regulation of gene expression. SAM may also be used to regenerate methionine in the methionine salvage pathway.

Cysteine biosynthesis, serine => cysteine (module M00021, complete in this genome)
1. L-Serine <=> O-Acetyl-L-serine. L-Serine + Acetyl-CoA <=> O-Acetyl-L-serine + CoA (R00586, EC 2.3.1.30). Catalysed by serine O-acetyltransferase: cysE (U0O11_14630).
2. O-Acetyl-L-serine + Hydrogen sulfide => L-Cysteine. O-Acetyl-L-serine + Hydrogen sulfide <=> L-Cysteine + Acetate (R00897, EC 2.5.1.47). Catalysed by cysteine synthase: cysK (U0O11_02670).

Methionine salvage pathway (module M00034, partly present)
1. L-Methionine => S-Adenosyl-L-methionine. Orthophosphate + Diphosphate + S-Adenosyl-L-methionine <=> ATP + L-Methionine + H2O (R00177, EC 2.5.1.6). Catalysed by S-adenosylmethionine synthetase: metK (U0O11_17055).
2. S-Adenosyl-L-methionine => S-Adenosylmethioninamine. S-Adenosyl-L-methionine + H+ <=> S-Adenosylmethioninamine + CO2 (R00178, EC 4.1.1.50). Catalysed by S-adenosylmethionine decarboxylase: speD (U0O11_15270).
3. S-Adenosylmethioninamine => 5'-Methylthioadenosine. S-Adenosylmethioninamine + Putrescine <=> 5'-Methylthioadenosine + Spermidine (R01920, EC 2.5.1.16). Catalysed by spermidine synthase: speE (U0O11_00280).
4. 5'-Methylthioadenosine => 5-Methylthio-D-ribose. 5'-Methylthioadenosine + H2O <=> Adenine + 5-Methylthio-D-ribose (R01401, EC 3.2.2.9). Catalysed by adenosylhomocysteine nucleosidase: mtnN (U0O11_12525).
5. 5-Methylthio-D-ribose => S-Methyl-5-thio-D-ribose 1-phosphate. ATP + 5-Methylthio-D-ribose <=> ADP + S-Methyl-5-thio-D-ribose 1-phosphate (R04143, EC 2.7.1.100). Catalysed by 5-methylthioribose kinase: mtnK (U0O11_09540).
- Alternative to steps 4-5: 5'-Methylthioadenosine => S-Methyl-5-thio-D-ribose 1-phosphate. 5'-Methylthioadenosine + Orthophosphate <=> Adenine + S-Methyl-5-thio-D-ribose 1-phosphate (R01402, EC 2.4.2.28). Catalysed by purine-nucleoside/S-methyl-5'-thioadenosine phosphorylase / adenosine deaminase: pgeF (U0O11_16355).
6. S-Methyl-5-thio-D-ribose 1-phosphate <=> S-Methyl-5-thio-D-ribulose 1-phosphate (R04420, EC 5.3.1.23). Catalysed by methylthioribose-1-phosphate isomerase: mtnA (U0O11_08385).
7. S-Methyl-5-thio-D-ribulose 1-phosphate => 2,3-Diketo-5-methylthiopentyl-1-phosphate. Reaction R07392.
8. 2,3-Diketo-5-methylthiopentyl-1-phosphate => 2-Hydroxy-3-keto-5-methylthiopentenyl-1-phosphate. Reaction R07393.
9. 2-Hydroxy-3-keto-5-methylthiopentenyl-1-phosphate => 1,2-Dihydroxy-5-(methylthio)pent-1-en-3-one. Reaction R07394.
- Alternative to steps 8-9: 2,3-Diketo-5-methylthiopentyl-1-phosphate => 1,2-Dihydroxy-5-(methylthio)pent-1-en-3-one. 2,3-Diketo-5-methylthiopentyl-1-phosphate + H2O <=> 1,2-Dihydroxy-5-(methylthio)pent-1-en-3-one + Orthophosphate (R07395, EC 3.1.3.77). Catalysed by enolase-phosphatase E1: mtnC (U0O11_14930).
10. 1,2-Dihydroxy-5-(methylthio)pent-1-en-3-one => 4-Methylthio-2-oxobutanoic acid. Reaction R07364.
11. 4-Methylthio-2-oxobutanoic acid => L-Methionine. Reaction R07396 or R12507.

Cysteine biosynthesis, methionine => cysteine (module M00609, partly present)
1. L-Methionine => S-Adenosyl-L-methionine. Reaction R00177 (metK), as in step 1 of module M00034.
2. S-Adenosyl-L-methionine => S-Adenosyl-L-homocysteine. Reaction R10404.
3. S-Adenosyl-L-homocysteine => S-Ribosyl-L-homocysteine. S-Adenosyl-L-homocysteine + H2O <=> S-Ribosyl-L-homocysteine + Adenine (R00194, EC 3.2.2.9). Catalysed by adenosylhomocysteine nucleosidase: mtnN.
4. S-Ribosyl-L-homocysteine => L-Homocysteine. S-Ribosyl-L-homocysteine <=> (S)-4,5-Dihydroxypentane-2,3-dione + L-Homocysteine (R01291, EC 4.4.1.21). Catalysed by S-ribosylhomocysteine lyase: luxS (U0O11_00030).
5. L-Homocysteine => L-Cystathionine. Reaction R10305.
6. L-Cystathionine <=> L-Cysteine. Reaction R01001.

Further reactions
- 4-Phospho-L-aspartate => L-Aspartate 4-semialdehyde. L-Aspartate 4-semialdehyde + Orthophosphate + NADP+ <=> 4-Phospho-L-aspartate + NADPH + H+ (R02291, EC 1.2.1.11). Catalysed by aspartate-semialdehyde dehydrogenase: asd (U0O11_05050).
- L-Cystathionine => L-Homocysteine. L-Cystathionine + H2O <=> L-Homocysteine + Ammonia + Pyruvate (R01286, EC 4.4.1.13). Catalysed by cysteine-S-conjugate beta-lyase: U0O11_16205.
- L-Homocysteine => L-Methionine. 5-Methyltetrahydrofolate + L-Homocysteine <=> Tetrahydrofolate + L-Methionine (R00946, EC 2.1.1.13). Catalysed by 5-methyltetrahydrofolate--homocysteine methyltransferase: metH (U0O11_08620).
- L-Homocysteine => L-Methionine. S-Methyl-L-methionine + L-Homocysteine <=> 2 L-Methionine (R11063, EC 2.1.1.10). Catalysed by homocysteine S-methyltransferase: mmuM (U0O11_09170).
- 2-Oxobutanoate <=> (S)-2-Aminobutanoate. (S)-2-Aminobutanoate + 2-Oxoglutarate <=> 2-Oxobutanoate + L-Glutamate (R10991, EC 2.6.1.42). Catalysed by branched-chain amino acid aminotransferase: U0O11_01370.
- (S)-2-Aminobutanoate => gamma-L-Glutamyl-L-2-aminobutyrate. ATP + L-Glutamate + (S)-2-Aminobutanoate <=> ADP + Orthophosphate + gamma-L-Glutamyl-L-2-aminobutyrate (R10993, EC 6.3.2.2). Catalysed by glutamate---cysteine ligase: gshA (U0O11_13475).
- L-Cysteine <=> Pyruvate. L-Cysteine + H2O <=> Hydrogen sulfide + Pyruvate + Ammonia (R00782, EC 4.4.1.13). Catalysed by cysteine-S-conjugate beta-lyase: U0O11_16205.
- 3-Sulfino-L-alanine => 3-Sulfinylpyruvate. 3-Sulfino-L-alanine + 2-Oxoglutarate <=> 3-Sulfinylpyruvate + L-Glutamate (R02619, EC 2.6.1.1). Catalysed by aspartate aminotransferase: U0O11_12395.
- Mercaptopyruvate => Pyruvate. Mercaptopyruvate + Thioredoxin <=> Hydrogen sulfide + Pyruvate + Thioredoxin disulfide (R03105, EC 2.8.1.2). Catalysed by thiosulfate/3-mercaptopyruvate sulfurtransferase: U0O11_05280.
- L-Cysteine <=> Mercaptopyruvate. L-Cysteine + 2-Oxoglutarate <=> Mercaptopyruvate + Glutamate (R00896, EC 2.6.1.1). Catalysed by aspartate aminotransferase: U0O11_12395.
- L-Cysteate <=> 3-Sulfopyruvate. L-Cysteate + 2-Oxoglutarate <=> 3-Sulfopyruvate + L-Glutamate (R02433, EC 2.6.1.1). Catalysed by aspartate aminotransferase: U0O11_12395.
- L-Cystine => Thiocysteine. L-Cystine + H2O <=> Pyruvate + Ammonia + Thiocysteine (R02408, EC 4.4.1.13). Catalysed by cysteine-S-conjugate beta-lyase: U0O11_16205.
- O-Phospho-L-serine <=> 3-Phosphonooxypyruvate. O-Phospho-L-serine + 2-Oxoglutarate <=> 3-Phosphonooxypyruvate + L-Glutamate (R04173, EC 2.6.1.52). Catalysed by phosphoserine aminotransferase: serC (U0O11_13540).
- 3-Phosphonooxypyruvate <=> 3-Phospho-D-glycerate. 3-Phospho-D-glycerate + NAD+ <=> 3-Phosphonooxypyruvate + NADH + H+ (R01513, EC 1.1.1.95). Catalysed by D-3-phosphoglycerate dehydrogenase / 2-oxoglutarate reductase: U0O11_11005.
- O-Phospho-L-serine => L-Cysteine. O-Phospho-L-serine + Hydrogen sulfide <=> L-Cysteine + Orthophosphate (R07274, EC 2.5.1.47). Catalysed by cysteine synthase: cysK.
- O-Acetyl-L-serine => S-Sulfo-L-cysteine. O-Acetyl-L-serine + Thiosulfate <=> S-Sulfo-L-cysteine + Acetate (R03132, EC 2.5.1.144). Catalysed by S-sulfo-L-cysteine synthase (O-acetyl-L-serine-dependent): cysM (U0O11_04645).

Modules complete in this genome
- Cysteine biosynthesis, serine => cysteine (M00021)
